KBase model GCF_000512205.2: Reactions with no subsystem (part 2 of 2)
Organism: Sphingomonas sanxanigenens DSM 19645 = NX02
224 reactions and 294 genes.

reaction | equation | compartment | EC | gene rule | PMID
8-methyl-trans-dec-2-enoyl-ACP:NAD+ oxidoreductase (A-specific) | NADH + H+ + 8-methyl-trans-dec-2-enoyl-ACP → NAD + 8-methyl-decanoyl-ACP | cytosol | 1.3.1.0 | NX02_RS02540 and NX02_RS02140 and NX02_RS07410 and NX02_RS20035 and NX02_RS26435 and NX02_RS09055 | -
8-methyl-decanoyl-ACP:malonyl-[acyl-carrier-protein] C-acyltransferase (decarboxylating) | Malonyl-acyl-carrierprotein- + 8-methyl-decanoyl-ACP → CO2 + ACP + 10-methyl-3-oxo-dodecanoyl-ACP | cytosol | 2.3.1.0 | NX02_RS11000 and NX02_RS24600 | -
10-methyl-3-oxo-dodecanoyl-ACP:NADP+ oxidoreductase | NADPH + H+ + 10-methyl-3-oxo-dodecanoyl-ACP ⇌ NADP + 10-methyl-3-hydroxy-dodecanoyl-ACP | cytosol | 1.1.1.0 | NX02_RS14035 and NX02_RS17820 and NX02_RS12105 and NX02_RS05920 and NX02_RS01510 and NX02_RS14120 and NX02_RS12145 and NX02_RS12110 and NX02_RS04810 and NX02_RS10380 and NX02_RS27380 and NX02_RS17815 and NX02_RS18395 and NX02_RS13145 and NX02_RS04350 and NX02_RS09985 and NX02_RS07435 and NX02_RS06005 and NX02_RS07035 and NX02_RS22110 and NX02_RS11010 and NX02_RS16580 and NX02_RS21865 and NX02_RS15315 and NX02_RS17310 and NX02_RS01115 and NX02_RS03140 and NX02_RS01055 and NX02_RS08320 and NX02_RS05905 and NX02_RS21715 and NX02_RS07395 and NX02_RS03220 | -
10-methyl-3-hydroxy-dodecanoyl-ACP hydro-lyase | 10-methyl-3-hydroxy-dodecanoyl-ACP → H2O + 10-methyl-trans-dodec-2-enoyl-ACP | cytosol | 4.2.1.0 | - | -
10-methyl-trans-dodec-2-enoyl-ACP:NADP+ oxidoreductase (A-specific) | NADPH + H+ + 10-methyl-trans-dodec-2-enoyl-ACP → NADP + 10-methyl-dodecanoyl-ACP | cytosol | 1.3.1.0 | NX02_RS02885 and NX02_RS03690 and NX02_RS25640 and NX02_RS11685 and NX02_RS25660 | -
10-methyl-dodecanoyl-ACP:malonyl-[acyl-carrier-protein] C-acyltransferase (decarboxylating) | Malonyl-acyl-carrierprotein- + 10-methyl-dodecanoyl-ACP → CO2 + ACP + 12-methyl-3-oxo-tetra-decanoyl-ACP | cytosol | 2.3.1.0 | NX02_RS11000 and NX02_RS24600 | -
12-methyl-3-oxo-tetra-decanoyl-ACP:NADP+ oxidoreductase | NADPH + H+ + 12-methyl-3-oxo-tetra-decanoyl-ACP ⇌ NADP + 12-methyl-3-hydroxy-tetra-decanoyl-ACP | cytosol | 1.1.1.0 | NX02_RS14035 and NX02_RS17820 and NX02_RS12105 and NX02_RS05920 and NX02_RS01510 and NX02_RS14120 and NX02_RS12145 and NX02_RS04810 and NX02_RS10380 and NX02_RS12110 and NX02_RS27380 and NX02_RS17815 and NX02_RS18395 and NX02_RS13145 and NX02_RS04350 and NX02_RS09985 and NX02_RS07435 and NX02_RS07035 and NX02_RS06005 and NX02_RS22110 and NX02_RS11010 and NX02_RS16580 and NX02_RS21865 and NX02_RS15315 and NX02_RS17310 and NX02_RS01115 and NX02_RS03140 and NX02_RS01055 and NX02_RS05905 and NX02_RS08320 and NX02_RS21715 and NX02_RS07395 and NX02_RS03220 | -
12-methyl-3-hydroxy-tetra-decanoyl-ACP hydro-lyase | 12-methyl-3-hydroxy-tetra-decanoyl-ACP → H2O + 12-methyl-trans-tetra-dec-2-enoyl-ACP | cytosol | 4.2.1.0 | - | -
12-methyl-trans-tetra-dec-2-enoyl-ACP:NAD+ oxidoreductase (A-specific) | NADH + H+ + 12-methyl-trans-tetra-dec-2-enoyl-ACP → NAD + 12-methyl-tetra-decanoyl-ACP | cytosol | 1.3.1.0 | NX02_RS02540 and NX02_RS02140 and NX02_RS07410 and NX02_RS20035 and NX02_RS26435 and NX02_RS09055 | -
12-methyl-tetra-decanoyl-ACP:malonyl-[acyl-carrier-protein] C-acyltransferase (decarboxylating) | Malonyl-acyl-carrierprotein- + 12-methyl-tetra-decanoyl-ACP → CO2 + ACP + 14-methyl-3-oxo-hexa-decanoyl-ACP | cytosol | 2.3.1.0 | NX02_RS11000 and NX02_RS24600 | -
14-methyl-3-oxo-hexa-decanoyl-ACP:NADP+ oxidoreductase | NADPH + H+ + 14-methyl-3-oxo-hexa-decanoyl-ACP ⇌ NADP + 14-methyl-3-hydroxy-hexa-decanoyl-ACP | cytosol | 1.1.1.0 | NX02_RS14035 and NX02_RS17820 and NX02_RS12105 and NX02_RS05920 and NX02_RS01510 and NX02_RS14120 and NX02_RS12145 and NX02_RS04810 and NX02_RS10380 and NX02_RS12110 and NX02_RS27380 and NX02_RS17815 and NX02_RS18395 and NX02_RS13145 and NX02_RS04350 and NX02_RS09985 and NX02_RS07435 and NX02_RS07035 and NX02_RS06005 and NX02_RS22110 and NX02_RS11010 and NX02_RS16580 and NX02_RS21865 and NX02_RS15315 and NX02_RS17310 and NX02_RS01115 and NX02_RS03140 and NX02_RS01055 and NX02_RS05905 and NX02_RS08320 and NX02_RS21715 and NX02_RS07395 and NX02_RS03220 | -
14-methyl-3-hydroxy-hexa-decanoyl-ACP hydro-lyase | 14-methyl-3-hydroxy-hexa-decanoyl-ACP → H2O + 14-methyl-trans-hexa-dec-2-enoyl-ACP | cytosol | 4.2.1.0 | - | -
14-methyl-trans-hexa-dec-2-enoyl-ACP:NADP+ oxidoreductase (A-specific) | NADPH + H+ + 14-methyl-trans-hexa-dec-2-enoyl-ACP → NADP + 14-methyl-hexa-decanoyl-ACP | cytosol | 1.3.1.0 | NX02_RS02885 and NX02_RS03690 and NX02_RS11685 and NX02_RS25640 and NX02_RS25660 | -
14-methyl-trans-hexa-dec-2-enoyl-ACP:NAD+ oxidoreductase (A-specific) | NADH + H+ + 14-methyl-trans-hexa-dec-2-enoyl-ACP → NAD + 14-methyl-hexa-decanoyl-ACP | cytosol | 1.3.1.0 | NX02_RS02540 and NX02_RS02140 and NX02_RS07410 and NX02_RS20035 and NX02_RS26435 and NX02_RS09055 | -
12-methyl-trans-tetra-dec-2-enoyl-ACP:NADP+ oxidoreductase (A-specific) | NADPH + H+ + 12-methyl-trans-tetra-dec-2-enoyl-ACP → NADP + 12-methyl-tetra-decanoyl-ACP | cytosol | 1.3.1.0 | NX02_RS02885 and NX02_RS03690 and NX02_RS11685 and NX02_RS25640 and NX02_RS25660 | -
10-methyl-trans-dodec-2-enoyl-ACP:NAD+ oxidoreductase (A-specific) | NADH + H+ + 10-methyl-trans-dodec-2-enoyl-ACP → NAD + 10-methyl-dodecanoyl-ACP | cytosol | 1.3.1.0 | NX02_RS02540 and NX02_RS02140 and NX02_RS07410 and NX02_RS20035 and NX02_RS26435 and NX02_RS09055 | -
8-methyl-trans-dec-2-enoyl-ACP:NADP+ oxidoreductase (A-specific) | NADPH + H+ + 8-methyl-trans-dec-2-enoyl-ACP → NADP + 8-methyl-decanoyl-ACP | cytosol | 1.3.1.0 | NX02_RS02885 and NX02_RS03690 and NX02_RS11685 and NX02_RS25640 and NX02_RS25660 | -
6-methyl-trans-oct-2-enoyl-ACP:NADP+ oxidoreductase (A-specific) | NADPH + H+ + 6-methyl-trans-oct-2-enoyl-ACP → NADP + 6-methyl-octanoyl-ACP | cytosol | 1.3.1.0 | NX02_RS02885 and NX02_RS03690 and NX02_RS25640 and NX02_RS11685 and NX02_RS25660 | -
4-methyl-trans-hex-2-enoyl-ACP:NAD+ oxidoreductase (A-specific) | NADH + H+ + 4-methyl-trans-hex-2-enoyl-ACP → NAD + 4-methyl-hexanoyl-ACP | cytosol | 1.3.1.0 | NX02_RS02540 and NX02_RS02140 and NX02_RS07410 and NX02_RS20035 and NX02_RS26435 and NX02_RS09055 | -
citrate hydroxymutase | Citrate ⇌ Isocitrate | cytosol | 4.2.1.3 | NX02_RS19380 and NX02_RS03245 | -
DNA replication | → DNA replication | cytosol | - | NX02_RS18505 and NX02_RS04655 and NX02_RS28605 and NX02_RS00005 and NX02_RS08560 and NX02_RS27655 and NX02_RS25805 and NX02_RS26045 and NX02_RS00070 and NX02_RS24390 and NX02_RS27000 and NX02_RS06865 and NX02_RS24165 and NX02_RS27815 and NX02_RS04490 and NX02_RS00230 and NX02_RS11150 and NX02_RS26985 and NX02_RS11140 and NX02_RS14780 and NX02_RS10455 and NX02_RS28130 and NX02_RS00075 and NX02_RS06210 | -
aminopeptidase | H2O + gly-asp-L ⇌ Glycine + L-Aspartate | cytosol | 3.4.13.18 | (NX02_RS03200 and NX02_RS17350) or NX02_RS11705 or (NX02_RS25040 and NX02_RS23420) or NX02_RS27875 or NX02_RS10475 or NX02_RS27875 | -
Gly-Phe aminopeptidase | H2O + Gly-Phe ⇌ Glycine + L-Phenylalanine | cytosol | 3.4.11.2 | (NX02_RS03200 and NX02_RS17350) or NX02_RS11705 or (NX02_RS25040 and NX02_RS23420) or NX02_RS27875 or NX02_RS10475 or NX02_RS27875 | -
aminopeptidase | H2O + L-alanylglycine ⇌ Glycine + L-Alanine | cytosol | 3.4.13.18 | (NX02_RS03200 and NX02_RS17350) or NX02_RS11705 or (NX02_RS25040 and NX02_RS23420) or NX02_RS27875 or NX02_RS10475 or NX02_RS27875 | -
Gly-Try aminopeptidase | H2O + Gly-Tyr ⇌ Glycine + L-Tyrosine | cytosol | 3.4.11.2 | (NX02_RS03200 and NX02_RS17350) or NX02_RS11705 or (NX02_RS25040 and NX02_RS23420) or NX02_RS27875 or NX02_RS10475 or NX02_RS27875 | -
aminopeptidase | H2O + Gly-Gln ⇌ Glycine + L-Glutamine | cytosol | 3.4.13.18 | (NX02_RS03200 and NX02_RS17350) or NX02_RS11705 or (NX02_RS25040 and NX02_RS23420) or NX02_RS27875 or NX02_RS10475 or NX02_RS27875 | -
Gly-Cys aminopeptidase | H2O + Gly-Cys ⇌ Glycine + L-Cysteine | cytosol | 3.4.11.2 | (NX02_RS03200 and NX02_RS17350) or NX02_RS11705 or (NX02_RS25040 and NX02_RS23420) or NX02_RS27875 or NX02_RS10475 or NX02_RS27875 | -
methionyl aminopeptidase | H2O + gly-glu-L ⇌ L-Glutamate + Glycine | cytosol | - | (NX02_RS03200 and NX02_RS17350) or NX02_RS11705 or (NX02_RS25040 and NX02_RS23420) or NX02_RS27875 or NX02_RS10475 or NX02_RS27875 | -
10-Formyltetrahydrofolate:L-glutamate ligase (ADP-forming) | ATP + L-Glutamate + 10-Formyltetrahydrofolate → ADP + Phosphate + H+ + 10-Formyl-THF-L-glutamate | cytosol | 6.3.2.12, 6.3.2.17 | NX02_RS11085 | -
methionyl aminopeptidase | H2O + ala-L-glu-L ⇌ L-Glutamate + L-Alanine | cytosol | - | (NX02_RS03200 and NX02_RS17350) or NX02_RS11705 or (NX02_RS25040 and NX02_RS23420) or NX02_RS27875 or NX02_RS10475 or NX02_RS27875 | -
4-Hydroxy-L-glutamate:2-oxoglutarate aminotransferase | 2-Oxoglutarate + 4-Hydroxy-L-glutamate ⇌ L-Glutamate + 4-Hydroxy-2-oxoglutarate | cytosol | 2.6.1.23 | NX02_RS27445 and NX02_RS27280 and NX02_RS04570 and NX02_RS03505 and NX02_RS30235 and NX02_RS16150 and NX02_RS27575 | -
gamma-glutamyltranspeptidase family protein | L-Glutamate + H+ + L-3-Cyanoalanine → H2O + CO2 + gamma-Glutamyl-3-aminopropiononitrile | cytosol | 2.3.2.2 | NX02_RS18260 and NX02_RS10770 and NX02_RS01410 and NX02_RS23710 and NX02_RS18130 | -
methionyl aminopeptidase | H2O + ala-L-Thr-L ⇌ L-Alanine + L-Threonine | cytosol | - | (NX02_RS03200 and NX02_RS17350) or NX02_RS11705 or (NX02_RS25040 and NX02_RS23420) or NX02_RS27875 or NX02_RS10475 or NX02_RS27875 | -
aminopeptidase | H2O + Ala-Gln ⇌ L-Alanine + L-Glutamine | cytosol | 3.4.13.18 | (NX02_RS03200 and NX02_RS17350) or NX02_RS11705 or (NX02_RS25040 and NX02_RS23420) or NX02_RS27875 or NX02_RS10475 or NX02_RS27875 | -
aminopeptidase | H2O + ala-L-asp-L ⇌ L-Alanine + L-Aspartate | cytosol | 3.4.13.18 | (NX02_RS03200 and NX02_RS17350) or NX02_RS11705 or (NX02_RS25040 and NX02_RS23420) or NX02_RS27875 or NX02_RS10475 or NX02_RS27875 | -
aminopeptidase | H2O + Ala-His ⇌ L-Alanine + L-Histidine | cytosol | 3.4.13.18 | (NX02_RS03200 and NX02_RS17350) or NX02_RS11705 or (NX02_RS25040 and NX02_RS23420) or NX02_RS27875 or NX02_RS10475 or NX02_RS27875 | -
methionyl aminopeptidase | H2O + H+ + met-L-ala-L ⇌ L-Alanine + L-Methionine | cytosol | - | (NX02_RS03200 and NX02_RS17350) or NX02_RS11705 or (NX02_RS25040 and NX02_RS23420) or NX02_RS27875 or NX02_RS10475 or NX02_RS27875 | -
aminopeptidase | H2O + Gly-Met ⇌ Glycine + L-Methionine | cytosol | 3.4.13.18 | (NX02_RS03200 and NX02_RS17350) or NX02_RS11705 or (NX02_RS25040 and NX02_RS23420) or NX02_RS27875 or NX02_RS10475 or NX02_RS27875 | -
Gly-Leu aminopeptidase | H2O + Gly-Leu ⇌ Glycine + L-Leucine | cytosol | 3.4.11.2 | (NX02_RS03200 and NX02_RS17350) or NX02_RS11705 or (NX02_RS25040 and NX02_RS23420) or NX02_RS27875 or NX02_RS10475 or NX02_RS27875 | -
methionyl aminopeptidase | H2O + gly-asn-L ⇌ Glycine + L-Asparagine | cytosol | - | (NX02_RS03200 and NX02_RS17350) or NX02_RS11705 or (NX02_RS25040 and NX02_RS23420) or NX02_RS27875 or NX02_RS10475 or NX02_RS27875 | -
L-phenylalanine,tetrahydrobiopterin:oxygen oxidoreductase(4-hydroxylating) | O2 + L-Phenylalanine + Tetrahydrobiopterin → L-Tyrosine + 4a-Hydroxytetrahydrobiopterin | cytosol | 1.14.16.1 | NX02_RS23480 | -
4a-hydroxytetrahydrobiopterin hydro-lyase | 4a-Hydroxytetrahydrobiopterin ⇌ H2O + Dihydrobiopterin | cytosol | 4.2.1.96 | NX02_RS22205 | -
Methyltransferase | S-Adenosyl-L-methionine + Tetrahydropteroyltri-L-glutamate → S-Adenosyl-homocysteine + H+ + 5-Methyltetrahydropteroyltri-L-glutamate | cytosol | 2.1.1.- | NX02_RS14150 | -
14-methyl-trans-pentadec-2-enoyl-ACP:NADP+ oxidoreductase (A-specific) | NADPH + H+ + 14-methyl-trans-pentadec-2-enoyl-ACP → NADP + 14-methyl-pentadecanoyl-ACP | cytosol | 1.3.1.0 | NX02_RS02885 and NX02_RS03690 and NX02_RS25640 and NX02_RS11685 and NX02_RS25660 | -
10-methyl-trans-undec-2-enoyl-ACP:NADP+ oxidoreductase (A-specific) | NADPH + H+ + 10-methyl-trans-undec-2-enoyl-ACP → NADP + 10-methyl-undecanoyl-ACP | cytosol | 1.3.1.0 | NX02_RS02885 and NX02_RS03690 and NX02_RS11685 and NX02_RS25640 and NX02_RS25660 | -
10-methyl-undecanoyl-ACP:malonyl-[acyl-carrier-protein] C-acyltransferase (decarboxylating) | Malonyl-acyl-carrierprotein- + 10-methyl-undecanoyl-ACP → CO2 + ACP + 12-methyl-3-oxo-tridecanoyl-ACP | cytosol | 2.3.1.0 | NX02_RS11000 and NX02_RS24600 | -
12-methyl-3-oxo-tridecanoyl-ACP:NADP+ oxidoreductase | NADPH + H+ + 12-methyl-3-oxo-tridecanoyl-ACP ⇌ NADP + 12-methyl-3-hydroxy-tridecanoyl-ACP | cytosol | 1.1.1.0 | NX02_RS14035 and NX02_RS17820 and NX02_RS12105 and NX02_RS05920 and NX02_RS01510 and NX02_RS14120 and NX02_RS12145 and NX02_RS04810 and NX02_RS12110 and NX02_RS10380 and NX02_RS27380 and NX02_RS17815 and NX02_RS18395 and NX02_RS13145 and NX02_RS04350 and NX02_RS09985 and NX02_RS07435 and NX02_RS07035 and NX02_RS06005 and NX02_RS22110 and NX02_RS11010 and NX02_RS16580 and NX02_RS21865 and NX02_RS15315 and NX02_RS17310 and NX02_RS01115 and NX02_RS03140 and NX02_RS01055 and NX02_RS08320 and NX02_RS05905 and NX02_RS21715 and NX02_RS07395 and NX02_RS03220 | -
NAD kinase (dTTP) | NAD + TTP ⇌ NADP + H+ + dTDP | cytosol | 2.7.1.23 | NX02_RS09585 | -
methionyl aminopeptidase | H2O + gly-pro-L → Glycine + L-Proline | cytosol | - | (NX02_RS03200 and NX02_RS17350) or NX02_RS11705 or (NX02_RS25040 and NX02_RS23420) or NX02_RS27875 or NX02_RS10475 or NX02_RS27875 | -
(S)-2-methylbutanoyl-CoA:oxygen 2,3-oxidoreductase | O2 + 2 2-Methylbutyryl-CoA → 2 H2O + 2 Tiglyl-CoA | cytosol | 1.3.99.2 | (NX02_RS14095 and NX02_RS16325) or (NX02_RS27200 and NX02_RS05900) | -
FACOAL150(anteiso) | ATP + CoA + fa4 → PPi + AMP + fa4coa | cytosol | 6.2.1.3 | NX02_RS16040 and NX02_RS06010 and NX02_RS25290 and NX02_RS27180 and NX02_RS18365 and NX02_RS19860 and NX02_RS04485 and NX02_RS14015 and NX02_RS01595 and NX02_RS16340 and NX02_RS18045 and NX02_RS23705 and NX02_RS26420 and NX02_RS02225 and NX02_RS12645 | -
8-methyl-trans-non-2-enoyl-ACP:NADP+ oxidoreductase (A-specific) | NADPH + H+ + 8-methyl-trans-non-2-enoyl-ACP → NADP + 8-methyl-nonanoyl-ACP | cytosol | 1.3.1.0 | NX02_RS02885 and NX02_RS03690 and NX02_RS11685 and NX02_RS25640 and NX02_RS25660 | -
8-methyl-nonanoyl-ACP:malonyl-[acyl-carrier-protein] C-acyltransferase (decarboxylating) | Malonyl-acyl-carrierprotein- + 8-methyl-nonanoyl-ACP → CO2 + ACP + 10-methyl-3-oxo-undecanoyl-ACP | cytosol | 2.3.1.0 | NX02_RS11000 and NX02_RS24600 | -
10-methyl-3-oxo-undecanoyl-ACP:NADP+ oxidoreductase | NADPH + H+ + 10-methyl-3-oxo-undecanoyl-ACP ⇌ NADP + 10-methyl-3-hydroxy-undecanoyl-ACP | cytosol | 1.1.1.0 | NX02_RS14035 and NX02_RS17820 and NX02_RS12105 and NX02_RS05920 and NX02_RS01510 and NX02_RS14120 and NX02_RS12145 and NX02_RS12110 and NX02_RS10380 and NX02_RS04810 and NX02_RS27380 and NX02_RS17815 and NX02_RS18395 and NX02_RS13145 and NX02_RS04350 and NX02_RS09985 and NX02_RS07435 and NX02_RS06005 and NX02_RS07035 and NX02_RS22110 and NX02_RS11010 and NX02_RS16580 and NX02_RS21865 and NX02_RS15315 and NX02_RS17310 and NX02_RS01115 and NX02_RS03140 and NX02_RS08320 and NX02_RS05905 and NX02_RS01055 and NX02_RS21715 and NX02_RS07395 and NX02_RS03220 | -
6-methyl-trans-hept-2-enoyl-ACP:NADP+ oxidoreductase (A-specific) | NADPH + H+ + 6-methyl-trans-hept-2-enoyl-ACP → NADP + 6-methyl-heptanoyl-ACP | cytosol | 1.3.1.0 | NX02_RS02885 and NX02_RS03690 and NX02_RS11685 and NX02_RS25640 and NX02_RS25660 | -
6-methyl-heptanoyl-ACP:malonyl-[acyl-carrier-protein] C-acyltransferase (decarboxylating) | Malonyl-acyl-carrierprotein- + 6-methyl-heptanoyl-ACP → CO2 + ACP + 8-methyl-3-oxo-nonanoyl-ACP | cytosol | 2.3.1.0 | NX02_RS11000 and NX02_RS24600 | -
8-methyl-3-oxo-nonanoyl-ACP:NADP+ oxidoreductase | NADPH + H+ + 8-methyl-3-oxo-nonanoyl-ACP ⇌ NADP + 8-methyl-3-hydroxy-nonanoyl-ACP | cytosol | 1.1.1.0 | NX02_RS14035 and NX02_RS17820 and NX02_RS12105 and NX02_RS05920 and NX02_RS01510 and NX02_RS14120 and NX02_RS12145 and NX02_RS12110 and NX02_RS04810 and NX02_RS10380 and NX02_RS27380 and NX02_RS17815 and NX02_RS18395 and NX02_RS13145 and NX02_RS04350 and NX02_RS09985 and NX02_RS07435 and NX02_RS07035 and NX02_RS06005 and NX02_RS22110 and NX02_RS11010 and NX02_RS16580 and NX02_RS21865 and NX02_RS15315 and NX02_RS17310 and NX02_RS01115 and NX02_RS03140 and NX02_RS01055 and NX02_RS05905 and NX02_RS08320 and NX02_RS21715 and NX02_RS07395 and NX02_RS03220 | -
NCAIR synthetase and NCAIR mutase | ATP + H2CO3 + AIR → ADP + Phosphate + H+ + 5'-Phosphoribosyl-4-carboxy-5-aminoimidazole | cytosol | - | NX02_RS22755 and NX02_RS22760 | -
14-methyl-trans-pentadec-2-enoyl-ACP:NAD+ oxidoreductase (A-specific) | NADH + H+ + 14-methyl-trans-pentadec-2-enoyl-ACP → NAD + 14-methyl-pentadecanoyl-ACP | cytosol | 1.3.1.0 | NX02_RS02540 and NX02_RS02140 and NX02_RS07410 and NX02_RS20035 and NX02_RS26435 and NX02_RS09055 | -
4-amino-5-hydroxymethyl-2-methylpyrimidine synthetase | H2O + AIR ⇌ 0.5 O2 + Phosphate + H+ + Glycolaldehyde + Toxopyrimidine | cytosol | - | NX02_RS22310 | -
Acetyl-CoA:carbon-dioxide ligase (ADP-forming) | Acetyl-CoA + Carboxybiotin-carboxyl-carrier protein → Malonyl-CoA + Holo-[carboxylase] | cytosol | 6.4.1.2 | NX02_RS10260 and NX02_RS11080 | -
10-methyl-trans-undec-2-enoyl-ACP:NAD+ oxidoreductase (A-specific) | NADH + H+ + 10-methyl-trans-undec-2-enoyl-ACP → NAD + 10-methyl-undecanoyl-ACP | cytosol | 1.3.1.0 | NX02_RS02540 and NX02_RS02140 and NX02_RS07410 and NX02_RS20035 and NX02_RS26435 and NX02_RS09055 | -
6-methyl-trans-hept-2-enoyl-ACP:NAD+ oxidoreductase (A-specific) | NADH + H+ + 6-methyl-trans-hept-2-enoyl-ACP → NAD + 6-methyl-heptanoyl-ACP | cytosol | 1.3.1.0 | NX02_RS02540 and NX02_RS02140 and NX02_RS07410 and NX02_RS20035 and NX02_RS26435 and NX02_RS09055 | -
guanylate kinase (GMP:dATP) | H+ + dATP + GMP ⇌ GDP + dADP | cytosol | - | NX02_RS26465 | -
RNA transcription | → RNA transcription | cytosol | - | NX02_RS25500 and NX02_RS06245 and NX02_RS25945 and NX02_RS12365 and NX02_RS00225 and NX02_RS12685 and NX02_RS06250 and NX02_RS27515 | -
alpha-N-arabinofuranosidase | 2 H2O + Arabinan → 3 L-Arabinose | cytosol | 3.2.1.55 | NX02_RS12040 and NX02_RS06105 | -
Ferrocytochrome-c:oxygen oxidoreductase | O2 + 4 H+ + 4 Cytochrome c2+ ⇌ 2 H2O + 4 Cytochrome c3+ | cytosol | 1.7.2.1, 1.9.3.1 | (NX02_RS14410 and NX02_RS01915 and NX02_RS26360) or (NX02_RS01910 and NX02_RS26365 and NX02_RS14415) or (NX02_RS01910 and NX02_RS14415 and NX02_RS26380) | -
aldehyde dehydrogenase (aminoacetaldehyde, NAD) | H2O + NAD + Aminoacetaldehyde → NADH + Glycine + 2 H+ | cytosol | - | NX02_RS29530 and NX02_RS02325 and NX02_RS21745 and NX02_RS11550 and NX02_RS10725 and NX02_RS20170 and NX02_RS13080 and NX02_RS09075 and NX02_RS05650 | -
aminopeptidase | H2O + Ala-Leu → L-Alanine + L-Leucine | cytosol | 3.4.13.18 | (NX02_RS03200 and NX02_RS17350) or NX02_RS11705 or (NX02_RS25040 and NX02_RS23420) or NX02_RS27875 or NX02_RS10475 or NX02_RS27875 | -
FACOAL170(anteiso) | ATP + CoA + fa12 → PPi + AMP + fa12coa | cytosol | 6.2.1.3 | NX02_RS16040 and NX02_RS06010 and NX02_RS25290 and NX02_RS27180 and NX02_RS23705 and NX02_RS18365 and NX02_RS19860 and NX02_RS14015 and NX02_RS04485 and NX02_RS01595 and NX02_RS16340 and NX02_RS18045 and NX02_RS12645 and NX02_RS26420 and NX02_RS02225 | -
2-octaprenyl-6-methoxyphenol hydroxylase | O2 + 2-Octaprenyl-6-methoxyphenol → H2O + 2-Octaprenyl-6-methoxy-1,4-benzoquinone | cytosol | - | NX02_RS24965 | -
Protein biosynthesis | → Protein biosynthesis | cytosol | - | NX02_RS20310 and NX02_RS19590 and NX02_RS17000 and NX02_RS28515 and NX02_RS19560 and NX02_RS19545 and NX02_RS13195 and NX02_RS19550 and NX02_RS23445 and NX02_RS15815 and NX02_RS23290 and NX02_RS06750 and NX02_RS01485 and NX02_RS13495 and NX02_RS12360 and NX02_RS12380 and NX02_RS23630 and NX02_RS13385 and NX02_RS19650 and NX02_RS13635 and NX02_RS19555 and NX02_RS25995 and NX02_RS12135 and NX02_RS13390 and NX02_RS13190 and NX02_RS23565 and NX02_RS13730 and NX02_RS24850 and NX02_RS12175 and NX02_RS06235 and NX02_RS19570 and NX02_RS04715 and NX02_RS13690 and NX02_RS06230 and NX02_RS04730 and NX02_RS10015 and NX02_RS23560 and NX02_RS19610 and NX02_RS22660 and NX02_RS19535 and NX02_RS19540 and NX02_RS19585 and NX02_RS19615 and NX02_RS28650 and NX02_RS17005 and NX02_RS23635 and NX02_RS25505 and NX02_RS19605 and NX02_RS04710 and NX02_RS24590 and NX02_RS19580 and NX02_RS19565 and NX02_RS19630 and NX02_RS11030 and NX02_RS11025 and NX02_RS11035 and NX02_RS00535 and NX02_RS27835 and NX02_RS21580 and NX02_RS19645 and NX02_RS25495 and NX02_RS19600 and NX02_RS24380 and NX02_RS19530 and NX02_RS19620 and NX02_RS19625 and NX02_RS25740 and NX02_RS00015 and NX02_RS11115 and NX02_RS25490 and NX02_RS09870 and NX02_RS19595 and NX02_RS19575 | -
Octodecanoyl-ACP:NADP+ oxidoreductase (A-specific) | NADPH + H+ + trans-Octodec-2-enoyl-ACP → NADP + Octodecanoyl-ACP | cytosol | 1.3.1.0 | NX02_RS02885 and NX02_RS03690 and NX02_RS11685 and NX02_RS25640 and NX02_RS25660 | -
4-methyl-trans-pent-2-enoyl-ACP:NADP+ oxidoreductase (A-specific) | NADPH + H+ + 4-methyl-trans-pent-2-enoyl-ACP → NADP + 4-methyl-pentanoyl-ACP | cytosol | 1.3.1.0 | NX02_RS02885 and NX02_RS03690 and NX02_RS25640 and NX02_RS11685 and NX02_RS25660 | -
4-methyl-pentanoyl-ACP:malonyl-[acyl-carrier-protein] C-acyltransferase (decarboxylating) | Malonyl-acyl-carrierprotein- + 4-methyl-pentanoyl-ACP → CO2 + ACP + 6-methyl-3-oxo-heptanoyl-ACP | cytosol | 2.3.1.0 | NX02_RS11000 and NX02_RS24600 | -
6-methyl-3-oxo-heptanoyl-ACP:NADP+ oxidoreductase | NADPH + H+ + 6-methyl-3-oxo-heptanoyl-ACP ⇌ NADP + 6-methyl-3-hydroxy-heptanoyl-ACP | cytosol | 1.1.1.0 | NX02_RS14035 and NX02_RS17820 and NX02_RS12105 and NX02_RS05920 and NX02_RS01510 and NX02_RS14120 and NX02_RS12145 and NX02_RS12110 and NX02_RS04810 and NX02_RS10380 and NX02_RS27380 and NX02_RS17815 and NX02_RS18395 and NX02_RS13145 and NX02_RS04350 and NX02_RS09985 and NX02_RS07435 and NX02_RS06005 and NX02_RS07035 and NX02_RS22110 and NX02_RS11010 and NX02_RS16580 and NX02_RS21865 and NX02_RS15315 and NX02_RS17310 and NX02_RS01115 and NX02_RS03140 and NX02_RS01055 and NX02_RS08320 and NX02_RS05905 and NX02_RS21715 and NX02_RS07395 and NX02_RS03220 | -
12-methyl-trans-tridec-2-enoyl-ACP:NADP+ oxidoreductase (A-specific) | NADPH + H+ + 12-methyl-trans-tridec-2-enoyl-ACP → NADP + 12-methyl-tridecanoyl-ACP | cytosol | 1.3.1.0 | NX02_RS02885 and NX02_RS03690 and NX02_RS25640 and NX02_RS11685 and NX02_RS25660 | -
12-methyl-tridecanoyl-ACP:malonyl-[acyl-carrier-protein] C-acyltransferase (decarboxylating) | Malonyl-acyl-carrierprotein- + 12-methyl-tridecanoyl-ACP → CO2 + ACP + 14-methyl-3-oxo-pentadecanoyl-ACP | cytosol | 2.3.1.0 | NX02_RS11000 and NX02_RS24600 | -
14-methyl-3-oxo-pentadecanoyl-ACP:NADP+ oxidoreductase | NADPH + H+ + 14-methyl-3-oxo-pentadecanoyl-ACP ⇌ NADP + 14-methyl-3-hydroxy-pentadecanoyl-ACP | cytosol | 1.1.1.0 | NX02_RS14035 and NX02_RS17820 and NX02_RS12105 and NX02_RS05920 and NX02_RS01510 and NX02_RS14120 and NX02_RS12145 and NX02_RS12110 and NX02_RS10380 and NX02_RS04810 and NX02_RS27380 and NX02_RS17815 and NX02_RS18395 and NX02_RS13145 and NX02_RS04350 and NX02_RS09985 and NX02_RS07435 and NX02_RS06005 and NX02_RS07035 and NX02_RS22110 and NX02_RS11010 and NX02_RS16580 and NX02_RS21865 and NX02_RS15315 and NX02_RS17310 and NX02_RS01115 and NX02_RS03140 and NX02_RS08320 and NX02_RS05905 and NX02_RS01055 and NX02_RS21715 and NX02_RS07395 and NX02_RS03220 | -
acyl-CoA dehydrogenase (decanoyl-CoA) | NADH + H+ + (2E)-Decenoyl-CoA → NAD + Decanoyl-CoA | cytosol | - | NX02_RS14095 and NX02_RS16325 | -
2-Acetolactate methylmutase | ALCTT ⇌ 2-Oxo-3-hydroxyisovalerate | cytosol | 5.4.99.3 | NX02_RS05230 | -
3-Oxooctodecanoyl-ACP:malonyl-[acyl-carrier-protein] C-acyltransferase (decarboxylating) | hexadecanoyl-acp + Malonyl-acyl-carrierprotein- → CO2 + ACP + 3-Oxooctodecanoyl-ACP | cytosol | 2.3.1.0 | NX02_RS11000 and NX02_RS24600 | -
3-Hydroxyoctodecanoyl-ACP:NADP+ oxidoreductase | NADPH + H+ + 3-Oxooctodecanoyl-ACP ⇌ NADP + 3-Hydroxyoctodecanoyl-ACP | cytosol | 1.1.1.0 | NX02_RS14035 and NX02_RS17820 and NX02_RS12105 and NX02_RS05920 and NX02_RS01510 and NX02_RS14120 and NX02_RS12145 and NX02_RS04810 and NX02_RS12110 and NX02_RS10380 and NX02_RS27380 and NX02_RS17815 and NX02_RS18395 and NX02_RS13145 and NX02_RS04350 and NX02_RS09985 and NX02_RS07435 and NX02_RS06005 and NX02_RS07035 and NX02_RS22110 and NX02_RS11010 and NX02_RS16580 and NX02_RS21865 and NX02_RS15315 and NX02_RS17310 and NX02_RS01115 and NX02_RS03140 and NX02_RS08320 and NX02_RS01055 and NX02_RS05905 and NX02_RS21715 and NX02_RS07395 and NX02_RS03220 | -
rxn04132 | H2O + 5-Hydroxyisourate → CO2 + H+ + (R)-Allantoin | cytosol | - | - | -
D-mannose-6-phosphate aldose-ketose-isomerase | D-mannose-6-phosphate ⇌ D-fructose-6-phosphate | cytosol | 5.3.1.8 | NX02_RS29820 and NX02_RS18215 and NX02_RS29000 and NX02_RS23850 and NX02_RS26510 | -
ATP:D-fructose 6-phosphotransferase | ATP + D-Fructose ⇌ ADP + H+ + D-fructose-6-phosphate | cytosol | 2.7.1.1, 2.7.1.4 | NX02_RS27945 and NX02_RS07000 and NX02_RS30255 and NX02_RS16570 | -
D-glucose-6-phosphate aldose-ketose-isomerase | D-glucose-6-phosphate ⇌ D-fructose-6-phosphate | cytosol | 5.3.1.9 | NX02_RS12675 and NX02_RS29780 and NX02_RS28825 | -
FACOAL140(ISO) | ATP + CoA + fa1 → PPi + AMP + fa1coa | cytosol | 6.2.1.3 | NX02_RS16040 and NX02_RS06010 and NX02_RS25290 and NX02_RS27180 and NX02_RS18365 and NX02_RS19860 and NX02_RS04485 and NX02_RS14015 and NX02_RS01595 and NX02_RS16340 and NX02_RS18045 and NX02_RS23705 and NX02_RS26420 and NX02_RS02225 and NX02_RS12645 | -
beta-glucosidase (methyl-alpha-D-glucoside) | H2O + alpha-Methyl-D-glucoside ⇌ D-Glucose + Methanol | cytosol | 3.2.1.21 | NX02_RS01175 and NX02_RS16520 and NX02_RS17490 and NX02_RS01180 and NX02_RS25550 | -
D-glucose aldose-ketose-isomerase | D-Glucose ⇌ D-Fructose | cytosol | 5.3.1.5 | NX02_RS06705 | -
beta-glucosidase | H2O + beta-Methylglucoside ⇌ D-Glucose + Methanol | cytosol | 3.2.1.21 | NX02_RS01175 and NX02_RS16520 and NX02_RS01180 and NX02_RS17490 and NX02_RS25550 | -
4-methyl-trans-pent-2-enoyl-ACP:NAD+ oxidoreductase (A-specific) | NADH + H+ + 4-methyl-trans-pent-2-enoyl-ACP → NAD + 4-methyl-pentanoyl-ACP | cytosol | 1.3.1.0 | NX02_RS02540 and NX02_RS02140 and NX02_RS07410 and NX02_RS20035 and NX02_RS26435 and NX02_RS09055 | -
12-methyl-trans-tridec-2-enoyl-ACP:NAD+ oxidoreductase (A-specific) | NADH + H+ + 12-methyl-trans-tridec-2-enoyl-ACP → NAD + 12-methyl-tridecanoyl-ACP | cytosol | 1.3.1.0 | NX02_RS02540 and NX02_RS02140 and NX02_RS07410 and NX02_RS20035 and NX02_RS26435 and NX02_RS09055 | -
Glycerone phosphate phosphohydrolase (alkaline optimum) | H2O + Glycerone-phosphate → Phosphate + Glycerone | cytosol | 3.1.3.1, 3.1.3.2 | NX02_RS00415 and NX02_RS22400 and NX02_RS05730 and NX02_RS31035 and NX02_RS24555 and NX02_RS26280 and NX02_RS13615 and NX02_RS04340 and NX02_RS15905 and NX02_RS19775 and NX02_RS30965 and NX02_RS14625 and NX02_RS30795 and NX02_RS00830 and NX02_RS03390 and NX02_RS19850 and NX02_RS21965 | -
glycerol-3-phosphate: acyl-coa acyltransferase (16:0) | H+ + Glycerol-3-phosphate + Palmitoyl-CoA → CoA + 1-hexadecanoyl-sn-glycerol 3-phosphate | cytosol | 2.3.1.15 | NX02_RS28590 and NX02_RS24595 | -
palmitoyl-1-acylglycerol-3-phosphate O-acyltransferase | Palmitoyl-CoA + 1-hexadecanoyl-sn-glycerol 3-phosphate → CoA + 1,2-dihexadecanoyl-sn-glycerol 3-phosphate | cytosol | 2.3.1.51 | NX02_RS09895 and NX02_RS13245 and NX02_RS06915 and NX02_RS22740 and NX02_RS06140 and NX02_RS05280 | -
FACOAL170(ISO) | ATP + CoA + fa11 → PPi + AMP + fa11coa | cytosol | 6.2.1.3 | NX02_RS16040 and NX02_RS06010 and NX02_RS25290 and NX02_RS27180 and NX02_RS23705 and NX02_RS18365 and NX02_RS19860 and NX02_RS04485 and NX02_RS14015 and NX02_RS01595 and NX02_RS16340 and NX02_RS18045 and NX02_RS12645 and NX02_RS26420 and NX02_RS02225 | -
FACOAL150(ISO) | ATP + CoA + fa3 → PPi + AMP + fa3coa | cytosol | 6.2.1.3 | NX02_RS16040 and NX02_RS06010 and NX02_RS25290 and NX02_RS27180 and NX02_RS18365 and NX02_RS19860 and NX02_RS04485 and NX02_RS14015 and NX02_RS01595 and NX02_RS16340 and NX02_RS18045 and NX02_RS23705 and NX02_RS26420 and NX02_RS02225 and NX02_RS12645 | -
Dihydrolipoamide:NAD+ oxidoreductase | NAD + Dihydrolipoamide ⇌ NADH + H+ + Lipoamide | cytosol | 1.8.1.4 | NX02_RS15825 or NX02_RS19690 | -
8-methyl-trans-non-2-enoyl-ACP:NAD+ oxidoreductase (A-specific) | NADH + H+ + 8-methyl-trans-non-2-enoyl-ACP → NAD + 8-methyl-nonanoyl-ACP | cytosol | 1.3.1.0 | NX02_RS02540 and NX02_RS02140 and NX02_RS07410 and NX02_RS20035 and NX02_RS26435 and NX02_RS09055 | -
acyl-CoA dehydrogenase (dodecanoyl-CoA) | NADH + H+ + (2E)-Dodecenoyl-CoA → NAD + Lauroyl-CoA | cytosol | - | NX02_RS14095 and NX02_RS16325 | -
rxn04133 | H2O + 5-Hydroxyisourate → CO2 + H+ + Allantoin | cytosol | - | - | -
Allantoin amidohydrolase | H2O + Allantoin ⇌ Allantoate | cytosol | 3.5.2.5 | NX02_RS14375 | -
Acetamide amidohydrolase | H2O + Acetamide → NH3 + Acetate | cytosol | 3.5.1.4 | NX02_RS10290 | -
Cystathionine L-homocysteine-lyase (deaminating) | H2O + Cystathionine → NH3 + Pyruvate + Homocysteine | cytosol | 4.4.1.8 | NX02_RS03180 and NX02_RS13340 | -
2-Acetolactate pyruvate-lyase (carboxylating) | TPP + ALCTT ⇌ Pyruvate + 2-Hydroxyethyl-ThPP | cytosol | 2.2.1.6 | NX02_RS05235 and NX02_RS05240 | -
(S)-2-Aceto-2-hydroxybutanoate pyruvate-lyase (carboxylating) | 2-Oxobutyrate + 2-Hydroxyethyl-ThPP ⇌ TPP + 2-Aceto-2-hydroxybutanoate | cytosol | 2.2.1.6 | NX02_RS05235 and NX02_RS05240 | -
trans-Octodec-2-enoyl-ACP:NAD+ oxidoreductase (A-specific) | NADH + H+ + trans-Octodec-2-enoyl-ACP → NAD + Octodecanoyl-ACP | cytosol | 1.3.1.0 | NX02_RS02540 and NX02_RS02140 and NX02_RS07410 and NX02_RS20035 and NX02_RS26435 and NX02_RS09055 | -
2-Methylpropanoyl-CoA:oxygen 2,3-oxidoreductase | O2 + 2 Isobutyryl-CoA → 2 H2O + 2 Methacrylyl-CoA | cytosol | 1.3.99.2 | NX02_RS27200 and NX02_RS05900 | -
Methylamine:(acceptor) oxidoreductase (deaminating) | H2O + Methanamine → NH3 + Formaldehyde + 2 H+ | cytosol | 1.4.99.3 | NX02_RS14875 or NX02_RS14860 | -
Spermidine synthase | S-Adenosyl-L-methionine + Putrescine → CO2 + 5-Methylthioadenosine + Spermidine | cytosol | - | - | -
Adenosine 3',5'-bisphosphate 3'-phosphohydrolase | H2O + Adenosine 3-5-bisphosphate → Phosphate + AMP | cytosol | 3.1.3.7 | - | -
rxn12008 | Isopentenyldiphosphate + all-trans-Heptaprenyl diphosphate → PPi + H+ + Farnesylfarnesylgeraniol | cytosol | 2.5.1.- | - | -
menaquinone biosynthesis protein-related | 2-Oxoglutarate + H+ + Isochorismate → CO2 + Pyruvate + SHCHC | cytosol | 2.5.1.64, 4.1.1.71, 4.1.3.- | - | -
peptide-methionine:thioredoxin-disulfide S-oxidoreductase | H2O + trdox + Peptide-L-methionine ⇌ trdrd + Peptide-L-methionine (R)-S-oxide | cytosol | 1.8.4.12 | NX02_RS25825 and NX02_RS08245 | -
hydrogen peroxide reductase (thioredoxin) | H2O2 + trdrd → 2 H2O + trdox | cytosol | 1.11.1.- | NX02_RS08075 and NX02_RS28975 | -